AGORA2 Escherichia coli DEC8D, a genome-scale metabolic model of Escherichia coli DEC8D: subsystems with one or two reactions

1. (3S)-3-Hydroxyacyl-CoA:NAD+ oxidoreductase
   (Hydroxymethylphenyl)succinyl-CoA + NAD+ <-> Benzoylsuccinyl-CoA + H+ + NADH  (cytosol)
   Genes: ECDEC8D_RS11240 or ECDEC8D_RS03095
2. 4-Carboxymethyl-4-methylbut-2-en-1,4-olide methylmutase
   4-Methylmuconolactone <-> 3-Methylmuconolactone  (cytosol)
   Genes: WP_001295318.1
Subsystem: Toluene degradation

1. 3-Hydroxypropionyl-CoA hydro-lyase
   3-hydroxypropanoyl-CoA(4-) <-> H2O + acryloyl-CoA(4-)  (cytosol)
   Genes: (ECDEC8D_RS11240 or ECDEC8D_RS03095) or (WP_001069467.1 or ECDEC8D_RS13905)
Subsystem: Carbon fixation pathways in prokaryotes

1. 2-Aminobut-2-enoate aminohydrolase (spontaneous)
   2-Aminobut-2-enoate + H2O <-> 2-Oxobutanoate + Ammonium  (cytosol)
   Genes: ECDEC8D_RS13310
Subsystem: Glycine, serine and threonine metabolism

1. biuret amidohydrolase
   Biuret + H2O <-> Allophanate + Ammonium  (cytosol)
   Genes: WP_000114986.1 or ECDEC8D_RS05490
2. Biuret amidohydrolase
   Biuret + H2O + H+ <-> CO2 + Ammonium + Urea  (cytosol)
   Genes: WP_000114986.1 or ECDEC8D_RS05490
Subsystem: Atrazine degradation

1. Benzamide diffusion extracellular to periplasm
   Benzamide [extracellular space] <-> Benzamide [periplasm]
Subsystem: Transport, extracellular

1. (3S)-citryl-CoA oxaloacetate-lyase (acetyl-CoA-forming)
   (3S)-Citryl-CoA <-> Acetyl-CoA + H+ + Oxaloacetate  (cytosol)
   Genes: ECDEC8D_RS17900 or WP_000478703.1
Subsystem: C5-branched dibasic acid metabolism

1. Cytochrome c peroxidase, EC 1.11.1.5
   2 Ferrocytochrome C + Hydrogen peroxide + 2 H+ -> 2 Ferricytochrome c + 2 H2O  (cytosol)
   Genes: WP_000784821.1
2. Inorganic Diphosphatase, EC 3.6.1.1
   H2O + Diphosphate -> H+ + 2 phosphate  (cytosol)
   Genes: ECDEC8D_RS01415 or WP_000055075.1
Subsystem: Oxidative phosphorylation

1. 3alpha,7alpha,24-trihydroxy-5beta-cholestanoyl-CoA oxidoreductase (NAD)
   25(S)-trihydroxycoprostanoyl-CoA + NAD+ <-> 3a,7a-Dihydroxy-5b-24-oxocholestanoyl-CoA + H+ + NADH  (cytosol)
   Genes: ECDEC8D_RS11240 or ECDEC8D_RS03095
2. 11-Deoxycorticosterone ketol-isomerase
   11-deoxycorticosterone <-> 20-Hydroxy-3-oxopregn-4-en-21-al  (cytosol)
   Genes: ECDEC8D_RS08290 or WP_000724147.1
Subsystem: Steroid metabolism

1. isochorismatase, EC 3.3.2.1
   H2O + Isochorismate -> 2,3-Dihydro-2,3-dihydroxybenzoate + Pyruvate  (cytosol)
   Genes: ECDEC8D_RS20855
2. 2,3-dihydro-2,3-dihydroxybenzoate dehydrogenase, EC 1.3.1.28
   2,3-Dihydro-2,3-dihydroxybenzoate + NAD+ <-> 2,3-Dihydroxybenzoate + H+ + NADH  (cytosol)
   Genes: ECDEC8D_RS20850
Subsystem: Biosynthesis of siderophore group nonribosomal peptides

1. 2,3-Dimethylmalate pyruvate-lyase
   2,3-Dimethylmalate <-> Propionate + Pyruvate  (cytosol)
   Genes: WP_000639996.1
Subsystem: Nicotine degradation

1. NADH:trimethylamine-N-oxide oxidoreductase, irreversible
   FAD + H2O + trimethylamine -> FADH2 + H+ + Trimethylamine N-oxide  (cytosol)
   Genes: ECDEC8D_RS18335 or ECDEC8D_RS13735
2. NADH:trimethylamine-N-oxide oxidorductase, irreversible
   2 H+ + NADH + Trimethylamine N-oxide -> H2O + NAD+ + trimethylamine  (cytosol)
   Genes: ECDEC8D_RS18335 or ECDEC8D_RS13735
Subsystem: Primary amine metabolism

1. (Gibberellin-9),2-oxoglutarate:oxygen oxidoreductase (3beta-hydroxylating)
   2-Oxoglutarate + Gibberellin A9 + O2 <-> CO2 + Gibberellin A4 + Succinate  (cytosol)
   Genes: WP_000004042.1
2. (Gibberellin-20),2-oxoglutarate:oxygen oxidoreductase (3beta-hydroxylating)
   2-Oxoglutarate + Gibberellin 20 + O2 -> CO2 + Gibberellin 1 + Succinate  (cytosol)
   Genes: WP_000004042.1
Subsystem: Diterpenoid biosynthesis

1. B-galactosidase (Lactulose)
   H2O + Lactulose -> D-Fructose + D-Galactose  (cytosol)
   Genes: 868173.3.507_12.peg
Subsystem: Heparan sulfate degradation

1. glutamyl-tRNA reductase, EC 1.2.1.70
   L-Glutamyl-tRNA(Glu) + H+ + NADPH -> L-Glutamate 1-semialdehyde + NADP+ + tRNA (Glu)  (cytosol)
   Genes: WP_000173200.1 or ECDEC8D_RS17210
2. Glutamyl-tRNA synthetase, EC 6.1.1.17
   ATP + L-glutamate + tRNA (Glu) -> AMP + L-Glutamyl-tRNA(Glu) + Diphosphate  (cytosol)
   Genes: ECDEC8D_RS10935
Subsystem: tRNA Charging

1. Beta-Galactosidase, EC 3.2.1.23
   gibberellin A1(1-) + H2O -> GA2 + D-Galactose  (cytosol)
   Genes: ECDEC8D_RS22670
Subsystem: Glycosphingolipid metabolism

1. Glutathione Peroxidase, EC 1.11.1.9
   5(S)-HPETE(1-) + 2 Reduced glutathione -> 5(S)-HETE + Oxidized glutathione + H2O  (cytosol)
   Genes: WP_001154187.1 or ECDEC8D_RS14825
Subsystem: Arachidonic acid metabolism

1. 3-Sulfoalanine Carboxy-Lyase, EC 4.1.1.15, 4.1.1.29
   L-cysteate(1-) + H+ -> CO2 + Taurine  (cytosol)
   Genes: WP_000978647.1 or WP_001295380.1
2. L-arginine:taurine amidinotransferase
   L-arginine + Taurine <-> Ornithine + Taurocyamine  (cytosol)
   Genes: WP_000130189.1 or ECDEC8D_RS19445 or ECDEC8D_RS24545 or ECDEC8D_RS02750 or ECDEC8D_RS10655
Subsystem: Taurine and hypotaurine metabolism

1. [Protein]-L-serine epimerase
   Protein serine <-> [Protein]-D-serine  (cytosol)
   Genes: ECDEC8D_RS02655 or WP_000201827.1
2. ATP:protein-L-histidine N(pi)-phosphotransferase
   ATP + Protein histidine -> ADP + H+ + Protein N-pros-phosphohistidine  (cytosol)
   Genes: WP_000095707.1 or ECDEC8D_RS11460 or ECDEC8D_RS06365
Subsystem: Histone phosphorylation

1. cis-2-Methyl-5-isopropylhexa-2,5-dienal dehydrogenase
   cis-2-Methyl-5-isopropylhexa-2,5-dienal + H2O + NAD+ <-> cis-2-Methyl-5-isopropylhexa-2,5-dienoic acid + 2 H+ + NADH  (cytosol)
   Genes: WP_001289165.1 or ECDEC8D_RS04835 or WP_000799956.1
2. trans-2-Methyl-5-isopropylhexa-2,5-dienal dehydrogenase
   H2O + NAD+ + trans-2-Methyl-5-isopropylhexa-2,5-dienal <-> 2 H+ + NADH + trans-2-Methyl-5-isopropylhexa-2,5-dienoic acid  (cytosol)
   Genes: WP_001289165.1 or WP_000799956.1 or ECDEC8D_RS04835
Subsystem: Limonene and pinene degradation

1. Spore photoproduct lyase (EC 4.1.99.-)
   2-Methylnaphthalene + Fumarate -> Naphthyl-2-methyl-succinic acid  (cytosol)
   Genes: WP_001076997.1
Subsystem: Naphthalene degradation

1. Ornithine racemase
   Ornithine <-> D-ornithinium(1+)  (cytosol)
   Genes: ECDEC8D_RS03095 or ECDEC8D_RS11240
Subsystem: D-Arginine and D-ornithine metabolism

1. (Z)-phenylacetaldehyde-oxime hydro-lyase
   (Z)-Phenylacetaldehyde oxime <-> Benzyl cyanide + H2O  (cytosol)
   Genes: ECDEC8D_RS17315 or WP_001147329.1 or WP_000197864.1 or ECDEC8D_RS01990
Subsystem: Cyanoamino acid metabolism

1. (R)-Pantetheine Amidohydrolase, EC 3.5.1.92
   H2O + pantetheine -> cysteaminium + (R)-Pantothenate  (cytosol)
   Genes: ECDEC8D_RS14655 or WP_000368506.1
2. ATP:Pantothenate 4-Phosphotransferase, EC 2.7.1.33
   N-[(R)-pantothenoyl]-L-cysteinate + ATP <-> N-((R)-4-Phosphopantothenoyl)-L-cysteine + ADP + H+  (cytosol)
   Genes: ECDEC8D_RS05540
Subsystem: CoA catabolism

1. RE1944, EC 2.3.1.65
   ATP + Lipoate <-> lipoyl-AMP(1-) + Diphosphate  (cytosol)
   Genes: ECDEC8D_RS24660 or ECDEC8D_RS24665
Subsystem: Lipoate metabolism

1. Sedoheptulose 1,7-bisphosphate 1-phosphohydrolase
   H2O + Sedoheptulose 1,7-bisphosphate -> phosphate + Sedoheptulose 7-phosphate  (cytosol)
   Genes: ECDEC8D_RS12805
Subsystem: Carbon fixation in photosynthetic organisms

1. S-Adenosyl-L-methionine:unsaturated-phospholipid methyltransferase
   S-Adenosyl-L-methionine + Phospholipid olefinic fatty acid <-> S-Adenosyl-L-homocysteine + H+ + Phospholipid methylene fatty acid  (cytosol)
   Genes: ECDEC8D_RS03150
Subsystem: Isoquinoline alkaloid biosynthesis

1. Selenophosphate Synthase, EC 2.7.9.3
   ATP + H2O + Selenide -> AMP + phosphate + Selenophosphate  (cytosol)
   Genes: ECDEC8D_RS14555 or (WP_000362869.1 or WP_001428142.1)
Subsystem: Selenoamino acid metabolism

1. Alcohol Dehydrogenase Bile Acid Biosynthesis
   NAD+ + 5beta-cholestane-3alpha,7alpha,26-triol <-> H+ + NADH + 3alpha,7alpha-dihydroxy-5beta-cholestan-26-al  (cytosol)
   Genes: WP_000737339.1 or ECDEC8D_RS22750 or ECDEC8D_RS21845 or ECDEC8D_RS04045 or ECDEC8D_RS00635 or WP_001345756.1 or ECDEC8D_RS17070
Subsystem: Bile acid synthesis